One subsystem of Arabidopsis_CoreModel (ankueken/SCC), a genome-scale metabolic model of Arabidopsis thaliana: 18 reactions and 15 genes.

1. ANT synthase_k1, EC 4.1.3.27
   Chorismate [chloroplast] + Glutamine [chloroplast] + Enzyme_GPR_12 => Enzyme_GPR_12_complex
   Genes: 2*(AT1G24807) and 2*(AT3G55870 or ASA1 [AT5G05730] or ASA2 [AT2G29690])

2. ANT synthase_k1, EC 4.1.3.27
   Enzyme_GPR_12_complex => Chorismate [chloroplast] + Glutamine [chloroplast] + Enzyme_GPR_12
   Genes: 2*(AT1G24807) and 2*(AT3G55870 or ASA1 [AT5G05730] or ASA2 [AT2G29690])

3. ANT synthase_k2, EC 4.1.3.27
   Enzyme_GPR_12_complex => H+, proton [chloroplast] + Pyruvate [chloroplast] + Glutamate [chloroplast] + Anthranilate [chloroplast] + Enzyme_GPR_12
   Genes: 2*(AT1G24807) and 2*(AT3G55870 or ASA1 [AT5G05730] or ASA2 [AT2G29690])

4. ANT PR-transferase_k1, EC 2.4.2.18
   5-Phosphoribosyl 1-pyrophosphate [chloroplast] + Anthranilate [chloroplast] + Enzyme_GPR_222 => Enzyme_GPR_222_complex
   Genes: TRP1 [AT5G17990]

5. ANT PR-transferase_k1, EC 2.4.2.18
   Enzyme_GPR_222_complex => 5-Phosphoribosyl 1-pyrophosphate [chloroplast] + Anthranilate [chloroplast] + Enzyme_GPR_222
   Genes: TRP1 [AT5G17990]

6. ANT PR-transferase_k2, EC 2.4.2.18
   Enzyme_GPR_222_complex => H+, proton [chloroplast] + Diphosphate, Pyrophosphate [chloroplast] + 5-Phosphoribosyl-anthranilate [chloroplast] + Enzyme_GPR_222
   Genes: TRP1 [AT5G17990]

7. Ind-GP synthase_k1, EC 4.1.1.48
   H+, proton [chloroplast] + 1-(2-Carboxyphenylamino)-1-deoxy-D-ribulose 5-phosphate [chloroplast] + Enzyme_GPR_232 => Enzyme_GPR_232_complex
   Genes: AT5G48220 or AT2G04400

8. Ind-GP synthase_k1, EC 4.1.1.48
   Enzyme_GPR_232_complex => H+, proton [chloroplast] + 1-(2-Carboxyphenylamino)-1-deoxy-D-ribulose 5-phosphate [chloroplast] + Enzyme_GPR_232
   Genes: AT5G48220 or AT2G04400

9. Ind-GP synthase_k2, EC 4.1.1.48
   Enzyme_GPR_232_complex => H2O, water [chloroplast] + CO2, carbon dioxide [chloroplast] + Indole-glycerol 3-phosphate [chloroplast] + Enzyme_GPR_232
   Genes: AT5G48220 or AT2G04400

10. Ind-GP lyase_k1, EC 4.1.2.8
   Indole-glycerol 3-phosphate [chloroplast] + Enzyme_GPR_187 => Enzyme_GPR_187_complex
   Genes: TSA1 [AT3G54640] or AT4G02610

11. Ind-GP lyase_k1, EC 4.1.2.8
   Enzyme_GPR_187_complex => Indole-glycerol 3-phosphate [chloroplast] + Enzyme_GPR_187
   Genes: TSA1 [AT3G54640] or AT4G02610

12. Ind-GP lyase_k2, EC 4.1.2.8
   Enzyme_GPR_187_complex => Glyceraldehyde 3-phosphate [chloroplast] + Indole [chloroplast] + Enzyme_GPR_187
   Genes: TSA1 [AT3G54640] or AT4G02610

13. Trp synthase_k1, EC 4.2.1.20, 4.2.1.222
   Serine [chloroplast] + Indole [chloroplast] + Enzyme_GPR_186 => Enzyme_GPR_186_complex
   Genes: TSA1 [AT3G54640] and (TSB2 [AT4G27070] or TSB1 [AT5G54810])

14. Trp synthase_k1, EC 4.2.1.20, 4.2.1.222
   Enzyme_GPR_186_complex => Serine [chloroplast] + Indole [chloroplast] + Enzyme_GPR_186
   Genes: TSA1 [AT3G54640] and (TSB2 [AT4G27070] or TSB1 [AT5G54810])

15. Trp synthase_k2, EC 4.2.1.20, 4.2.1.222
   Enzyme_GPR_186_complex => H2O, water [chloroplast] + Tryptophan [chloroplast] + Enzyme_GPR_186
   Genes: TSA1 [AT3G54640] and (TSB2 [AT4G27070] or TSB1 [AT5G54810])

16. PR-ANT isomerase_k1, EC 5.3.1.24
   5-Phosphoribosyl-anthranilate [chloroplast] + Enzyme_GPR_210 => Enzyme_GPR_210_complex
   Genes: PAI2 [AT5G05590] or PAI3 [AT1G29410] or PAI1 [AT1G07780]

17. PR-ANT isomerase_k1, EC 5.3.1.24
   Enzyme_GPR_210_complex => 5-Phosphoribosyl-anthranilate [chloroplast] + Enzyme_GPR_210
   Genes: PAI2 [AT5G05590] or PAI3 [AT1G29410] or PAI1 [AT1G07780]

18. PR-ANT isomerase_k2, EC 5.3.1.24
   Enzyme_GPR_210_complex => 1-(2-Carboxyphenylamino)-1-deoxy-D-ribulose 5-phosphate [chloroplast] + Enzyme_GPR_210
   Genes: PAI2 [AT5G05590] or PAI3 [AT1G29410] or PAI1 [AT1G07780]

Genes: 2*, AT1G24807, AT3G55870, ASA1, ASA2, TRP1, PAI2, PAI3, PAI1, AT5G48220, AT2G04400, TSA1, AT4G02610, TSB2, TSB1

Subsystem: tryptophan synthesis